One subsystem of Rhodosporidium toruloides-GEM_v1.3.0 (SysBioChalmers/MESBcourse), a genome-scale metabolic model of Rhodotorula toruloides NP11: 32 reactions and 4 genes.
The model file names no subsystems; reactions are grouped by the subsystem or pathway that their identifiers have in BiGG, VMH, KEGG or MetaCyc, so a group may be only a fragment of its pathway.

- decanol + 370.11 prot_M7WVH5 + H2O + 2 NAD → decanal + 2 H+ + 2 NADH in the cytoplasm. long-chain alcohol dehydrogenase (C10), encoded by RHTO_01311. Included by getModelFromHomology
- decanal + 370.11 prot_M7WVH5 + 2 H+ + 2 NADH → decanol + H2O + 2 NAD in the cytoplasm. long-chain alcohol dehydrogenase (C10) (reversible), encoded by RHTO_01311. Included by getModelFromHomology
- decanol + 0.417242 prot_M7XN51 + H2O + 2 NAD → decanal + 2 H+ + 2 NADH in the cytoplasm. long-chain alcohol dehydrogenase (C10), encoded by RHTO_03062. Included by getModelFromHomology
- decanal + 0.210495 prot_M7XN51 + 2 H+ + 2 NADH → decanol + H2O + 2 NAD in the cytoplasm. long-chain alcohol dehydrogenase (C10) (reversible), encoded by RHTO_03062. Included by getModelFromHomology
- decanol + 4.65036 prot_M7X5K1 + H2O + 2 NAD → decanal + 2 H+ + 2 NADH in the cytoplasm. long-chain alcohol dehydrogenase (C10), encoded by RHTO_03098. Included by getModelFromHomology
- decanal + 3.45039 prot_M7X5K1 + 2 H+ + 2 NADH → decanol + H2O + 2 NAD in the cytoplasm. long-chain alcohol dehydrogenase (C10) (reversible), encoded by RHTO_03098. Included by getModelFromHomology
- decanol + 0.000156508 prot_M7XJI6 + H2O + 2 NAD → decanal + 2 H+ + 2 NADH in the cytoplasm. long-chain alcohol dehydrogenase (C10), encoded by RHTO_03559. Included by getModelFromHomology
- decanal + 0.326626 prot_M7XJI6 + 2 H+ + 2 NADH → decanol + H2O + 2 NAD in the cytoplasm. long-chain alcohol dehydrogenase (C10) (reversible), encoded by RHTO_03559. Included by getModelFromHomology
- decanal + 370.11 prot_M7WVH5 + H2O + NAD → decanoate + 2 H+ + NADH in the cytoplasm. long-chain aldehyde dehydrogenase (C10) (EC 1.2.1.48), encoded by RHTO_01311. Included by getModelFromHomology
- decanal + 4.87067 prot_M7XN51 + H2O + NAD → decanoate + 2 H+ + NADH in the cytoplasm. long-chain aldehyde dehydrogenase (C10) (EC 1.2.1.48), encoded by RHTO_03062. Included by getModelFromHomology
- decanal + 4.88736 prot_M7X5K1 + H2O + NAD → decanoate + 2 H+ + NADH in the cytoplasm. long-chain aldehyde dehydrogenase (C10) (EC 1.2.1.48), encoded by RHTO_03098. Included by getModelFromHomology
- decanal + 0.000156508 prot_M7XJI6 + H2O + NAD → decanoate + 2 H+ + NADH in the cytoplasm. long-chain aldehyde dehydrogenase (C10) (EC 1.2.1.48), encoded by RHTO_03559. Included by getModelFromHomology
- dodecanol + 370.11 prot_M7WVH5 + H2O + 2 NAD → dodecanal + 2 H+ + 2 NADH in the cytoplasm. long-chain alcohol dehydrogenase (C12), encoded by RHTO_01311. Included by getModelFromHomology
- dodecanal + 370.11 prot_M7WVH5 + 2 H+ + 2 NADH → dodecanol + H2O + 2 NAD in the cytoplasm. long-chain alcohol dehydrogenase (C12) (reversible), encoded by RHTO_01311. Included by getModelFromHomology
- dodecanol + 0.406599 prot_M7XN51 + H2O + 2 NAD → dodecanal + 2 H+ + 2 NADH in the cytoplasm. long-chain alcohol dehydrogenase (C12), encoded by RHTO_03062. Included by getModelFromHomology
- dodecanal + 0.232627 prot_M7XN51 + 2 H+ + 2 NADH → dodecanol + H2O + 2 NAD in the cytoplasm. long-chain alcohol dehydrogenase (C12) (reversible), encoded by RHTO_03062. Included by getModelFromHomology
- dodecanol + 4.64145 prot_M7X5K1 + H2O + 2 NAD → dodecanal + 2 H+ + 2 NADH in the cytoplasm. long-chain alcohol dehydrogenase (C12), encoded by RHTO_03098. Included by getModelFromHomology
- dodecanal + 3.75739 prot_M7X5K1 + 2 H+ + 2 NADH → dodecanol + H2O + 2 NAD in the cytoplasm. long-chain alcohol dehydrogenase (C12) (reversible), encoded by RHTO_03098. Included by getModelFromHomology
- dodecanol + 0.000156508 prot_M7XJI6 + H2O + 2 NAD → dodecanal + 2 H+ + 2 NADH in the cytoplasm. long-chain alcohol dehydrogenase (C12), encoded by RHTO_03559. Included by getModelFromHomology
- dodecanal + 0.326626 prot_M7XJI6 + 2 H+ + 2 NADH → dodecanol + H2O + 2 NAD in the cytoplasm. long-chain alcohol dehydrogenase (C12) (reversible), encoded by RHTO_03559. Included by getModelFromHomology
- dodecanal + 370.11 prot_M7WVH5 + H2O + NAD → decanoate + 2 H+ + NADH in the cytoplasm. long-chain aldehyde dehydrogenase (C12) (EC 1.2.1.48), encoded by RHTO_01311. Included by getModelFromHomology
- dodecanal + 4.76146 prot_M7XN51 + H2O + NAD → decanoate + 2 H+ + NADH in the cytoplasm. long-chain aldehyde dehydrogenase (C12) (EC 1.2.1.48), encoded by RHTO_03062. Included by getModelFromHomology
- dodecanal + 4.77778 prot_M7X5K1 + H2O + NAD → decanoate + 2 H+ + NADH in the cytoplasm. long-chain aldehyde dehydrogenase (C12) (EC 1.2.1.48), encoded by RHTO_03098. Included by getModelFromHomology
- dodecanal + 0.000156508 prot_M7XJI6 + H2O + NAD → decanoate + 2 H+ + NADH in the cytoplasm. long-chain aldehyde dehydrogenase (C12) (EC 1.2.1.48), encoded by RHTO_03559. Included by getModelFromHomology
- hexadecanol + 370.11 prot_M7WVH5 + H2O + 2 NAD → hexadecanal + 2 H+ + 2 NADH in the cytoplasm. long-chain alcohol dehydrogenase (C16), encoded by RHTO_01311. Included by getModelFromHomology
- hexadecanal + 370.11 prot_M7WVH5 + 2 H+ + 2 NADH → hexadecanol + H2O + 2 NAD in the cytoplasm. long-chain alcohol dehydrogenase (C16) (reversible), encoded by RHTO_01311. Included by getModelFromHomology
- hexadecanol + 0.393226 prot_M7XN51 + H2O + 2 NAD → hexadecanal + 2 H+ + 2 NADH in the cytoplasm. long-chain alcohol dehydrogenase (C16), encoded by RHTO_03062. Included by getModelFromHomology
- hexadecanal + 0.263936 prot_M7XN51 + 2 H+ + 2 NADH → hexadecanol + H2O + 2 NAD in the cytoplasm. long-chain alcohol dehydrogenase (C16) (reversible), encoded by RHTO_03062. Included by getModelFromHomology
- hexadecanol + 4.62955 prot_M7X5K1 + H2O + 2 NAD → hexadecanal + 2 H+ + 2 NADH in the cytoplasm. long-chain alcohol dehydrogenase (C16), encoded by RHTO_03098. Included by getModelFromHomology
- hexadecanal + 4.01343 prot_M7X5K1 + 2 H+ + 2 NADH → hexadecanol + H2O + 2 NAD in the cytoplasm. long-chain alcohol dehydrogenase (C16) (reversible), encoded by RHTO_03098. Included by getModelFromHomology
- hexadecanol + 0.000156508 prot_M7XJI6 + H2O + 2 NAD → hexadecanal + 2 H+ + 2 NADH in the cytoplasm. long-chain alcohol dehydrogenase (C16), encoded by RHTO_03559. Included by getModelFromHomology
- hexadecanal + 0.326626 prot_M7XJI6 + 2 H+ + 2 NADH → hexadecanol + H2O + 2 NAD in the cytoplasm. long-chain alcohol dehydrogenase (C16) (reversible), encoded by RHTO_03559. Included by getModelFromHomology

Subsystem: Alkane metabolism